One subsystem of Gut microbiome atlas model msp_0133, a genome-scale metabolic model of Coprococcus sp. 2789STDY5608819 / [Clostridium] sp. CAG:264 (metagenomic species pangenome msp_0133): 19 reactions.
The model file names no subsystems; reactions are grouped by the subsystem or pathway that their identifiers have in BiGG, VMH, KEGG or MetaCyc, so a group may be only a fragment of its pathway.

- H2O + Chitobiose -> 2 N-Acetyl-D-glucosamine in the cytosol. Hexosaminidase (EC 3.2.1.52), no gene assigned.
- N-Acetyl-D-glucosamine <-> N-Acetyl-D-mannosamine in the cytosol. N-Acyl-D-glucosamine 2-epimerase (EC 5.1.3.8), no gene assigned.
- H2O + Phosphoenolpyruvate + N-Acetyl-D-mannosamine -> Phosphate + H+ + Neu5Ac in the cytosol. N-Acetylneuraminate pyruvate-lyase (pyruvate-phosphorylating) (EC 2.5.1.56, 4.1.3.19), no gene assigned.
- CTP + Neu5Ac -> PPi + CMP-N-acetylneuraminate in the cytosol. CTP:N-acylneuraminate cytidylyltransferase (EC 2.7.7.43), no gene assigned.
- Neu5Ac <-> Pyruvate + N-Acetyl-D-mannosamine in the cytosol. N-Acetylneuraminate pyruvate-lyase (EC 4.1.3.3), no gene assigned.
- D-Glucosamine1-phosphate <-> D-Glucosamine phosphate in the cytosol. D-Glucosamine 1-phosphate 1,6-phosphomutase (EC 5.4.2.10, 5.4.2.2), no gene assigned.
- H2O + D-Glucosamine phosphate <-> NH3 + D-fructose-6-phosphate in the cytosol. D-Glucosamine-6-phosphate ketol-isomerase(deaminating) (EC 3.5.99.6), no gene assigned.
- CTP + NeuNGc -> PPi + CMP-NeuNGc in the cytosol. CTP:N-acylneuraminate cytidylyltransferase (EC 2.7.7.43), no gene assigned.
- H2O + Phosphoenolpyruvate + N-Acetylmannosamine 6-phosphate -> Phosphate + H+ + N-Acetylneuraminate 9-phosphate in the cytosol. N-Acetylneuraminate 9-phosphate pyruvate-lyase (EC 2.5.1.56, 2.5.1.57), no gene assigned.
- Acetyl-CoA + D-Glucosamine1-phosphate -> CoA + H+ + N-Acetyl-D-glucosamine1-phosphate in the cytosol. Acetyl-CoA:D-glucosamine-1-phosphate N-acetyltransferase (EC 2.3.1.157, 2.3.1.4), no gene assigned.
- UTP + N-Acetyl-D-glucosamine1-phosphate <-> PPi + UDP-N-acetylglucosamine in the cytosol. UTP:N-acetyl-alpha-D-glucosamine-1-phosphate uridylyltransferase (EC 2.7.7.23), no gene assigned.
- UDP-N-acetylglucosamine <-> UDP-N-acetyl-D-mannosamine in the cytosol. UDP-N-acetyl-D-glucosamine 2-epimerase (EC 5.1.3.14), no gene assigned.
- H2O + UDP-N-acetyl-D-mannosamine -> UDP + N-Acetyl-D-mannosamine in the cytosol. rxn01953 (EC 3.1.4.-, 5.1.3.14), no gene assigned.
- UDP-N-acetylglucosamine + Phosphoenolpyruvate <-> Phosphate + H+ + UDP-N-acetylglucosamine enolpyruvate in the cytosol. Phosphoenolpyruvate:UDP-N-acetyl-D-glucosamine (EC 2.5.1.7), no gene assigned.
- NADH + H+ + UDP-N-acetylglucosamine enolpyruvate -> NAD + UDP-MurNAc in the cytosol. UDP-N-acetylmuramate:NADP+ oxidoreductase (EC 1.1.1.158), no gene assigned.
- NADPH + H+ + UDP-N-acetylglucosamine enolpyruvate -> NADP + UDP-MurNAc in the cytosol. UDP-N-acetylmuramate:NADP+ oxidoreductase (EC 1.1.1.158), no gene assigned.
- 2-Oxoglutarate + UDP-L-Ara4N -> L-Glutamate + UDP-L-Ara4O in the cytosol. rxn07474 (EC 2.6.1.-), no gene assigned.
- N-Acetylmuramate + Protein N-pros-phosphohistidine <-> Protein histidine + MurNAc 6-phosphate in the cytosol. Protein-N(pai)-phosphohistidine:sugar N(pai)-phosphotransferase (EC 2.7.1.69), no gene assigned.
- H2O + MurNAc 6-phosphate -> D-Lactate + N-Acetyl-D-glucosamine 6-phosphate in the cytosol. N-acetylmuramate 6-phosphate hydrolase (EC 4.2.1.126), no gene assigned.

Subsystem: Amino sugar and nucleotide sugar metabolism